One subsystem of EMBL GEMs Lactobacillus acidophilus NCFM, a genome-scale metabolic model of Lactobacillus acidophilus NCFM: 7 reactions and 6 genes.
The model file names no subsystems; reactions are grouped by the subsystem or pathway that their identifiers have in BiGG, VMH, KEGG or MetaCyc, so a group may be only a fragment of its pathway.

1. Acetaldehyde dehydrogenase (acetylating), EC 1.2.1.10
   Acetaldehyde + CoA + NAD+ <=> Acetyl-CoA + H+ + NADH  (cytosol)
   Genes: YP_193379.1

2. Phosphotransacetylase, EC 2.3.1.8
   Acetyl-CoA + Phosphate <=> Acetyl phosphate + CoA  (cytosol)
   Genes: YP_193610.1

3. Acetate kinase, EC 2.7.2.15
   Acetate + ATP <=> Acetyl phosphate + ADP  (cytosol)
   Genes: YP_193381.1 or YP_193640.1

4. Succinyl-CoA:acetate CoA transferase, EC 2.8.3.18
   Acetate + Succinyl-CoA <=> Acetyl-CoA + Succinate  (cytosol)

5. Aldose reductase (acetol)
   Acetol + H+ + NADPH => (S)-Propane-1,2-diol + NADP+  (cytosol)

6. D-lactate dehydrogenase, EC 1.1.1.28
   D-Lactate + NAD+ <=> H+ + NADH + Pyruvate  (cytosol)
   Genes: YP_192990.1

7. Pyruvate Oxidase (2)
   H+ + H2O + 1.5 O2 + Phosphate + Pyruvate => Acetyl phosphate + CO2 + 2 Hydrogen peroxide  (cytosol)
   Genes: YP_194798.1

Genes: YP_193379.1, YP_193381.1, YP_193640.1, YP_192990.1, YP_194798.1, YP_193610.1

Subsystem: Pyruvate metabolism